Pathway: Degradation of aromatic compounds - Anaerolinea thermophila
KEGG pathway atm01220
Organism: Anaerolinea thermophila (Prokaryotes > Bacteria > Chloroflexota > Anaerolinea)
Derived from the reference map by orthology, which does not show that the pathway is active here.
Class: Pathway map

## Reactions
trans-Cinnamate => cis-3-(3-Carboxyethenyl)-3,5-cyclohexadiene-1,2-diol. trans-Cinnamate + Oxygen + NADH + H+ <=> cis-3-(3-Carboxyethenyl)-3,5-cyclohexadiene-1,2-diol + NAD+ (R06783, EC 1.14.12.19). Catalysed by 3-phenylpropionate/trans-cinnamate dioxygenase ferredoxin component: ANT_17920.
epsilon-Caprolactone => 6-Hydroxyhexanoic acid. epsilon-Caprolactone + H2O <=> 6-Hydroxyhexanoic acid (R03751, EC 3.1.1.83). Catalysed by epsilon-lactone hydrolase: ANT_01270.
(4R,7R)-4-Isopropenyl-7-methyl-2-oxo-oxepanone => (3R)-6-Hydroxy-3-isopropenyl-heptanoate. (4R,7R)-4-Isopropenyl-7-methyl-2-oxo-oxepanone + H2O <=> (3R)-6-Hydroxy-3-isopropenyl-heptanoate (R06390, EC 3.1.1.83). Catalysed by epsilon-lactone hydrolase: ANT_01270.
Phenylpropanoate => cis-3-(Carboxy-ethyl)-3,5-cyclo-hexadiene-1,2-diol. Phenylpropanoate + Oxygen + NADH + H+ <=> cis-3-(Carboxy-ethyl)-3,5-cyclo-hexadiene-1,2-diol + NAD+ (R06782, EC 1.14.12.19). Catalysed by 3-phenylpropionate/trans-cinnamate dioxygenase ferredoxin component: ANT_17920.
1-Hydroxymethylnaphthalene => 1-Naphthaldehyde. 1-Hydroxymethylnaphthalene + NAD+ <=> 1-Naphthaldehyde + NADH + H+ (R06917, EC 1.1.1.1). Catalysed by alcohol dehydrogenase, propanol-preferring: adh (ANT_18810).
(2-Naphthyl)methanol => 2-Naphthaldehyde. (2-Naphthyl)methanol + NAD+ <=> 2-Naphthaldehyde + NADH + H+ (R06927, EC 1.1.1.1). Catalysed by alcohol dehydrogenase, propanol-preferring: adh.
